A KEGG organism pathway
Organism: Paenibacillus sp. FA6 (Prokaryotes > Bacteria > Bacilli > Paenibacillus)
Derived from the reference map by orthology, which does not show that the pathway is active here.
Only part of this genome's gene assignments is listed here.

[Reactions]
- N-(L-Arginino)succinate => L-Arginine + Fumarate. N-(L-Arginino)succinate <=> Fumarate + L-Arginine (R01086, EC 4.3.2.1). Catalysed by argininosuccinate lyase: argH (ACP8HI_25385).
- Ammonia => L-Glutamine. ATP + L-Glutamate + Ammonia <=> ADP + Orthophosphate + L-Glutamine (R00253, EC 6.3.1.2). Catalysed by glutamine synthetase: glnA (ACP8HI_10120).
- L-Glutamine => Carbamoyl phosphate. 2 ATP + L-Glutamine + HCO3- + H2O <=> 2 ADP + Orthophosphate + L-Glutamate + Carbamoyl phosphate (R00575, EC 6.3.5.5). Catalysed by carbamoyl-phosphate synthase large subunit: carB (ACP8HI_13740).
- L-Glutamine => Ammonia. L-Glutamine + H2O <=> L-Glutamate + Ammonia (R00256, EC 6.3.5.5). Catalysed by carbamoyl-phosphate synthase large subunit: carB.
- Urea => Ammonia + HCO3-. Urea + 2 H2O <=> HCO3- + 2 Ammonia (R13420, EC 3.5.1.5). Catalysed by urease subunit alpha: ureC (ACP8HI_07795), ureC (ACP8HI_08635).

Name of this pathway: Arginine biosynthesis - Paenibacillus sp. FA6
KEGG pathway pafa00220
Class: Metabolism > Amino acid metabolism
